Pyruvate metabolism in Salmonella enterica subsp enterica serovar Newport str CVM 19536
Subsystem of AGORA2 Salmonella enterica subsp enterica serovar Newport str CVM 19536, a genome-scale metabolic model of Salmonella enterica subsp enterica serovar Newport str CVM 19536, version 2.01. It holds 34 reactions and 65 genes.

1. S-(2-Hydroxyacyl)glutathione hydrolase
   H2O + S-(2-Hydroxyacyl)glutathione ⇌ 2-Hydroxy carboxylate + Reduced glutathione  (cytosol)
   Genes: WP_000286124.1

2. Lactoylglutathione Lyase, EC 4.4.1.5
   Reduced glutathione + methylglyoxal → (R)-S-lactoylglutathionate(1-)  (cytosol)
   Genes: WP_001237790.1 or SEEN536_RS31890

3. Hydroxyacylglutathione Hydrolase, EC 3.1.2.6
   H2O + (R)-S-lactoylglutathionate(1-) → Reduced glutathione + H+ + D-lactate  (cytosol)
   Genes: (SEEN536_RS37140 or WP_001052773.1) or WP_000286124.1

4. D-Lactate dehydrogenase irreversible, EC 1.1.2.4, 1.1.2.5
   2 Ferricytochrome c + D-lactate → 2 Ferrocytochrome C + 2 H+ + Pyruvate  (cytosol)
   Genes: SEEN536_RS32895 or SEEN536_RS27920 or WP_000095234.1

5. 2-aceto-2-hydroxybutanoate synthase, EC 2.2.1.6
   2-Oxobutanoate + H+ + Pyruvate → (S)-2-Aceto-2-hydroxybutanoate + CO2  (cytosol)
   Genes: WP_000168439.1

6. acetylenedicarboxylate carboxy-lyase (pyruvate-forming)
   Acetylenedicarboxylate + H2O + H+ ⇌ CO2 + Pyruvate  (cytosol)
   Genes: WP_001173251.1

7. D-Lactate Dehydrogenase, EC 1.1.1.28
   D-lactate + NAD+ ⇌ H+ + NADH + Pyruvate  (cytosol)
   Genes: (WP_000095234.1 or SEEN536_RS32895 or SEEN536_RS27920) or (SEEN536_RS32895 or SEEN536_RS27920 or WP_000095234.1)

8. pyruvate formate lyase, EC 2.3.1.54
   CoA + Pyruvate → Acetyl-CoA + Formate  (cytosol)
   Genes: (SEEN536_RS35855 or SEEN536_RS26435 or SEEN536_RS30860 or SEEN536_RS44830) or (SEEN536_RS35865 or SEEN536_RS44825 or SEEN536_RS26430)

9. acetaldehyde dehydrogenase (acetylating), EC 1.2.1.10
   Acetaldehyde + CoA + NAD+ ⇌ Acetyl-CoA + H+ + NADH  (cytosol)
   Genes: SEEN536_RS33390 or SEEN536_RS25415

10. Acetyl-CoA:carbon-dioxide ligase (ADP-forming), EC 6.4.1.2
   Acetyl-CoA + Carboxybiotin-carboxyl-carrier protein → Holocarboxylase (biotin covalent bound to Lys residue of apoC) + Malonyl-CoA  (cytosol)
   Genes: SEEN536_RS27390 and SEEN536_RS41905

11. Pyruvate-flavodoxin oxidoreductase (EC 1.2.7.-), EC 1.2.7.1
   Acetyl-CoA + CO2 + Reduced ferredoxin ⇌ CoA + Oxidized ferredoxin + H+ + Pyruvate  (cytosol)
   Genes: SEEN536_RS32910

12. pyruvate oxidase, EC 1.2.2.2
   H2O + Pyruvate + Ubiquinone-8 → Acetate + CO2 + Ubiquinol-8  (cytosol)
   Genes: SEEN536_RS26160

13. acetate kinase, EC 2.7.2.1
   Acetate + ATP ⇌ Acetyl phosphate + ADP  (cytosol)
   Genes: (WP_000095689.1 or SEEN536_RS30865 or SEEN536_RS41755) or (WP_001001860.1 or SEEN536_RS30865 or WP_000120641.1)

14. acylphosphatase (2), EC 3.6.1.7
   Acetyl phosphate + H2O → Acetate + H+ + phosphate  (cytosol)
   Genes: SEEN536_RS35560

15. Pyrophosphate:acetate phosphotransferase
   Acetate + Diphosphate → Acetyl phosphate + phosphate  (cytosol)
   Genes: WP_000428751.1 or SEEN536_RS40280 or WP_000855337.1 or SEEN536_RS44255

16. phosphotransacetylase, EC 2.3.1.8
   Acetyl-CoA + phosphate ⇌ Acetyl phosphate + CoA  (cytosol)
   Genes: SEEN536_RS41760 or WP_000086692.1

17. pyruvate decarboxylase, EC 4.1.1.1
   H+ + Pyruvate → Acetaldehyde + CO2  (cytosol)
   Genes: SEEN536_RS42100 or SEEN536_RS42100

18. pyruvate oxidase, EC 1.2.3.3
   H+ + O2 + phosphate + Pyruvate → Acetyl phosphate + CO2 + Hydrogen peroxide  (cytosol)
   Genes: WP_000815313.1

19. D-lactate dehydrogenase, EC 1.1.2.4
   D-lactate + Ubiquinone-8 → Pyruvate + Ubiquinol-8  (cytosol)
   Genes: WP_000095234.1 or SEEN536_RS32895 or SEEN536_RS27920

20. L-Citramalyl-CoA hydro-lyase
   (3S)-citramalyl-CoA(5-) ⇌ H2O + itaconyl-CoA(5-)  (cytosol)
   Genes: SEEN536_RS42220 or WP_000704739.1

21. aldehyde dehydrogenase (aminoacetaldehyde, nad[c]), EC 1.2.1.3
   Aminoacetaldehyde + H2O + NAD+ ⇌ Glycine + 2 H+ + NADH  (cytosol)
   Genes: WP_000153505.1 or SEEN536_RS30295 or WP_000183988.1 or WP_001097680.1

22. (R)-Acetoin racemase
   (R)-Acetoin ⇌ (S)-Acetoin  (cytosol)
   Genes: SEEN536_RS45000 or SEEN536_RS45430 or WP_000816287.1

23. 2-Oxogluterate synthase, EC 1.2.4.2, 1.8.1.4, 2.3.1.61
   CO2 + NADH + Succinyl-CoA → 2-Oxoglutarate + CoA + NAD+  (cytosol)
   Genes: SEEN536_RS43670 or WP_000972963.1

24. alcohol dehydrogenase (glycerol), EC 1.1.1.1
   D-Glyceraldehyde + H+ + NADH ⇌ Glycerol + NAD+  (cytosol)
   Genes: WP_000864924.1 or SEEN536_RS44160 or WP_000152557.1 or SEEN536_RS33390 or SEEN536_RS32515

25. 2-Hydroxyethylenedicarboxylate hydro-lyase
   enol-Oxaloacetate ⇌ Acetylenedicarboxylate + H2O  (cytosol)
   Genes: WP_001173251.1

26. Lactaldehyde Dehydrogenase, EC 1.2.1.22
   H2O + (S)-lactaldehyde + NAD+ → 2 H+ + L-lactate + NADH  (cytosol)
   Genes: SEEN536_RS42415 or SEEN536_RS45175

27. S lactate acetaldehyde lyase formate forming
   L-lactate → Acetaldehyde + Formate  (cytosol)
   Genes: SEEN536_RS24275

28. L-Lactate dehydrogenase, irreversible
   2 Ferricytochrome c + L-lactate → 2 Ferrocytochrome C + 2 H+ + Pyruvate  (cytosol)
   Genes: SEEN536_RS25095

29. L-Lactate dehydrogenase (ubiquinone), EC 1.1.2.3
   L-lactate + Ubiquinone-8 → Pyruvate + Ubiquinol-8  (cytosol)
   Genes: SEEN536_RS25095

30. L-Lactate dehydrogenase (menaquinone), EC 1.1.2.3
   L-lactate + Menaquinone 8 → Menaquinol 8 + Pyruvate  (cytosol)
   Genes: SEEN536_RS25095

31. Lactaldehyde reductase (glycolaldehyde)
   glycolaldehyde + H+ + NADH ⇌ 1,2-Ethanediol + NAD+  (cytosol)
   Genes: WP_000013570.1 or SEEN536_RS29505 or WP_000009249.1

32. Malic Enzyme (NADP), EC 1.1.1.40
   L-malate + NADP+ → CO2 + NADPH + Pyruvate  (cytosol)
   Genes: SEEN536_RS25455 or WP_000344299.1

33. Methylglyoxal Synthase, EC 4.2.3.3
   Dihydroxyacetone phosphate → methylglyoxal + phosphate  (cytosol)
   Genes: SEEN536_RS35595 or WP_000424187.1

34. phosphoenolpyruvate carboxylase, EC 4.1.1.31
   CO2 + H2O + Phosphoenolpyruvate → H+ + Oxaloacetate + phosphate  (cytosol)
   Genes: WP_001005548.1 or SEEN536_RS44805